Glycine, serine and threonine metabolism in Carnobacterium maltaromaticum
Subsystem of Carnobacterium_maltaromaticum_S44_bc39_testmultiplegenomes (TheMEMOLab/SalmonMicrobialGenomeAtlas_SMGA), a genome-scale metabolic model of Carnobacterium maltaromaticum. It holds 19 reactions and 43 genes.
The model file names no subsystems; reactions are grouped by the subsystem or pathway that their identifiers have in BiGG, VMH, KEGG or MetaCyc, so a group may be only a fragment of its pathway.

reaction | equation | compartment | EC | gene rule | PMID
ATP L aspartate 4 phosphotransferase | ATP + L-Aspartate <-> ADP + 4-Phospho-L-aspartate | cytosol | 2.7.2.4 | Carnobacterium_maltaromaticum_S44_bc39__testmultiplegenomes.RAST.CDS.2698 or Carnobacterium_maltaromaticum_S44_bc39__testmultiplegenomes.RAST.CDS.2697 or Carnobacterium_maltaromaticum_S44_bc39__testmultiplegenomes.RAST.CDS.840 or Carnobacterium_maltaromaticum_S44_bc39__testmultiplegenomes.RAST.CDS.841 | -
L Aspartate 4 semialdehyde NADP plus oxidoreductase phosphorylating | H+ + Nicotinamide adenine dinucleotide phosphate - reduced + 4-Phospho-L-aspartate -> Phosphate + Nicotinamide adenine dinucleotide phosphate + L-Aspartate 4-semialdehyde | cytosol | 1.2.1.11 | Carnobacterium_maltaromaticum_S44_bc39__testmultiplegenomes.RAST.CDS.1671 or Carnobacterium_maltaromaticum_S44_bc39__testmultiplegenomes.RAST.CDS.1670 | -
L Homoserine NAD plus oxidoreductase | Nicotinamide adenine dinucleotide + L-Homoserine <-> H+ + Nicotinamide adenine dinucleotide - reduced + L-Aspartate 4-semialdehyde | cytosol | 1.1.1.3 | Carnobacterium_maltaromaticum_S44_bc39__testmultiplegenomes.RAST.CDS.2707 | -
L homoserine NADP plus oxidoreductase | Nicotinamide adenine dinucleotide phosphate + L-Homoserine <-> H+ + Nicotinamide adenine dinucleotide phosphate - reduced + L-Aspartate 4-semialdehyde | cytosol | 1.1.1.3 | Carnobacterium_maltaromaticum_S44_bc39__testmultiplegenomes.RAST.CDS.2707 | -
O phospho L serine phosphohydrolase | H2O + O-Phospho-L-serine -> Phosphate + L-Serine | cytosol | 3.1.3.3 | Carnobacterium_maltaromaticum_S44_bc39__testmultiplegenomes.RAST.CDS.257 | -
L serine ammonia lyase | L-Serine -> Pyruvate + Ammonium | cytosol | 4.2.1.13, 4.3.1.17, 4.3.1.19 | ((Carnobacterium_maltaromaticum_S44_bc39__testmultiplegenomes.RAST.CDS.1740 or Carnobacterium_maltaromaticum_S44_bc39__testmultiplegenomes.RAST.CDS.1739 or Carnobacterium_maltaromaticum_S44_bc39__testmultiplegenomes.RAST.CDS.1738) and Carnobacterium_maltaromaticum_S44_bc39__testmultiplegenomes.RAST.CDS.1737) or (Carnobacterium_maltaromaticum_S44_bc39__testmultiplegenomes.RAST.CDS.4240 or Carnobacterium_maltaromaticum_S44_bc39__testmultiplegenomes.RAST.CDS.4241 or Carnobacterium_maltaromaticum_S44_bc39__testmultiplegenomes.RAST.CDS.4239) | -
L Serine pyruvate aminotransferase | Pyruvate + L-Serine <-> L-Alanine + Hydroxypyruvate | cytosol | 2.6.1.51 | Carnobacterium_maltaromaticum_S44_bc39__testmultiplegenomes.RAST.CDS.2012 | -
5 10 Methylenetetrahydrofolate glycine hydroxymethyltransferase | H2O + Glycine + 5,10-Methylenetetrahydrofolate <-> L-Serine + 5,6,7,8-Tetrahydrofolate | cytosol | 2.1.2.1 | Carnobacterium_maltaromaticum_S44_bc39__testmultiplegenomes.RAST.CDS.957 | -
L serine hydro lyase adding 1 C indol 3 ylglycerol 3 phosphate L tryptophan and glyceraldehyde 3 phosphate forming | L-Serine + C'-(3-Indolyl)-glycerol 3-phosphate -> H2O + L-Tryptophan + Glyceraldehyde 3-phosphate | cytosol | 4.2.1.20 | (Carnobacterium_maltaromaticum_S44_bc39__testmultiplegenomes.RAST.CDS.1957 or Carnobacterium_maltaromaticum_S44_bc39__testmultiplegenomes.RAST.CDS.1958) and (Carnobacterium_maltaromaticum_S44_bc39__testmultiplegenomes.RAST.CDS.1960 or Carnobacterium_maltaromaticum_S44_bc39__testmultiplegenomes.RAST.CDS.1959) | -
L serine hydro lyase adding homocysteine L cystathionine forming | L-Serine + L-Homocysteine <-> H2O + L-Cystathionine | cytosol | 4.2.1.22 | Carnobacterium_maltaromaticum_S44_bc39__testmultiplegenomes.RAST.CDS.87 or Carnobacterium_maltaromaticum_S44_bc39__testmultiplegenomes.RAST.CDS.88 | -
L cystathionine cysteine lyase deaminating 2 oxobutanoate forming | H2O + L-Cystathionine -> Ammonium + L-Cysteine + 2-Oxobutanoate | cytosol | 4.4.1.1 | Carnobacterium_maltaromaticum_S44_bc39__testmultiplegenomes.RAST.CDS.86 or Carnobacterium_maltaromaticum_S44_bc39__testmultiplegenomes.RAST.CDS.1286 or Carnobacterium_maltaromaticum_S44_bc39__testmultiplegenomes.RAST.CDS.85 or Carnobacterium_maltaromaticum_S44_bc39__testmultiplegenomes.RAST.CDS.1287 | -
S aminomethyldihydrolipoylprotein 6S tetrahydrofolate aminomethyltransferase ammonia forming | 5,6,7,8-Tetrahydrofolate + S Aminomethyldihydrolipoylprotein -> Ammonium + 5,10-Methylenetetrahydrofolate + Dihydrolipolprotein | cytosol | 2.1.2.10 | Carnobacterium_maltaromaticum_S44_bc39__testmultiplegenomes.RAST.CDS.1153 | -
ATP R glycerate 3 phosphotransferase | ATP + glyc_R -> ADP + H+ + 3-Phospho-D-glycerate | cytosol | 2.7.1.31 | Carnobacterium_maltaromaticum_S44_bc39__testmultiplegenomes.RAST.CDS.2808 | -
3 Phospho D glycerate NAD plus 2 oxidoreductase | Nicotinamide adenine dinucleotide + 3-Phospho-D-glycerate <-> H+ + Nicotinamide adenine dinucleotide - reduced + 3-Phosphohydroxypyruvate | cytosol | 1.1.1.95 | Carnobacterium_maltaromaticum_S44_bc39__testmultiplegenomes.RAST.CDS.1058 or Carnobacterium_maltaromaticum_S44_bc39__testmultiplegenomes.RAST.CDS.1057 or Carnobacterium_maltaromaticum_S44_bc39__testmultiplegenomes.RAST.CDS.658 | -
3 Phosphoserine 2 oxoglutarate aminotransferase | 2-Oxoglutarate + O-Phospho-L-serine <-> L-Glutamate + 3-Phosphohydroxypyruvate | cytosol | 2.6.1.52 | Carnobacterium_maltaromaticum_S44_bc39__testmultiplegenomes.RAST.CDS.1055 or Carnobacterium_maltaromaticum_S44_bc39__testmultiplegenomes.RAST.CDS.1056 | -
ATP L homoserine O phosphotransferase | ATP + L-Homoserine -> ADP + H+ + O-Phospho-L-homoserine | cytosol | 2.7.1.39 | Carnobacterium_maltaromaticum_S44_bc39__testmultiplegenomes.RAST.CDS.2706 | -
O phospho L homoserine phosphate lyase adding waterL threonine forming | H2O + O-Phospho-L-homoserine -> Phosphate + L-Threonine | cytosol | 4.2.3.1, 4.2.99.2 | Carnobacterium_maltaromaticum_S44_bc39__testmultiplegenomes.RAST.CDS.353 or Carnobacterium_maltaromaticum_S44_bc39__testmultiplegenomes.RAST.CDS.352 or Carnobacterium_maltaromaticum_S44_bc39__testmultiplegenomes.RAST.CDS.354 | -
L threonine ammonia lyase 2 oxobutanoate forming | L-Threonine -> Ammonium + 2-Oxobutanoate | cytosol | 4.3.1.19 | Carnobacterium_maltaromaticum_S44_bc39__testmultiplegenomes.RAST.CDS.4240 or Carnobacterium_maltaromaticum_S44_bc39__testmultiplegenomes.RAST.CDS.4239 or Carnobacterium_maltaromaticum_S44_bc39__testmultiplegenomes.RAST.CDS.4241 | -
R08557 | Nicotinamide adenine dinucleotide + Choline <-> H+ + Nicotinamide adenine dinucleotide - reduced + Betaine aldehyde | cytosol | 1.1.1.1 | Carnobacterium_maltaromaticum_S44_bc39__testmultiplegenomes.RAST.CDS.2428 or Carnobacterium_maltaromaticum_S44_bc39__testmultiplegenomes.RAST.CDS.1764 or Carnobacterium_maltaromaticum_S44_bc39__testmultiplegenomes.RAST.CDS.643 or Carnobacterium_maltaromaticum_S44_bc39__testmultiplegenomes.RAST.CDS.1763 or Carnobacterium_maltaromaticum_S44_bc39__testmultiplegenomes.RAST.CDS.177 | -